One subsystem of AGORA2 Cutibacterium acnes HL043PA1, a genome-scale metabolic model of Cutibacterium acnes HL043PA1, version 2.01: 10 reactions and 11 genes.

reaction | equation | compartment | EC | gene rule | PMID
glutamate-1-semialdehyde aminotransferase | L-Glutamate 1-semialdehyde ⇌ 5-Amino-4-oxopentanoate | cytosol | 5.4.3.8 | HMPREF9570_RS04890 | -
Porphobilinogen Synthase | 2 5-Amino-4-oxopentanoate → 2 H2O + H+ + Porphobilinogen | cytosol | 4.2.1.24 | HMPREF9570_RS04895 | -
Hydroxymethylbilane Synthase | H2O + 4 Porphobilinogen → Hydroxymethylbilane + 4 Ammonium | cytosol | 2.5.1.61, 4.3.1.8 | HMPREF9570_RS04905 | -
Uroporphyrinogen-Iii Synthase | Hydroxymethylbilane → H2O + Uroporphyrinogen III | cytosol | 4.2.1.75 | HMPREF9570_RS04900 or HMPREF9570_RS04980 | -
Uroporphyrinogen Decarboxylase (Uroporphyrinogen Iii) | 4 H+ + Uroporphyrinogen III → 4 CO2 + Coproporphyrinogen III | cytosol | 4.1.1.37 | HMPREF9570_RS04915 | -
Coproporphyrinogen Oxidase (O2 Required) | Coproporphyrinogen III + 2 H+ + O2 → 2 CO2 + 2 H2O + Protoporphyrinogen IX | cytosol | 1.3.3.3 | HMPREF9570_RS08065 | -
protoporphyrin hydrolase | 3 O2 + 2 Protoporphyrinogen IX → 6 H2O + 2 Protoporphyrin | cytosol | 1.3.3.4 | HMPREF9570_RS04910 or HMPREF9570_RS11070 | -
Ferrochelatase, Cytosol | Fe2+ + Protoporphyrin → 2 H+ + Protoheme | cytosol | - | HMPREF9570_RS04925 | -
Heme O synthase | Farnesyl diphosphate + H2O + Protoheme → Heme O + Diphosphate | cytosol | 2.5.1.- | HMPREF9570_RS03215 | -
uroporphyrinogen decarboxylase (uroporphyrinogen I) | UroporphyrinogenI + 4 H+ → 4 CO2 + Coproporphyrinogen I | cytosol | 4.1.1.37 | HMPREF9570_RS04915 | -

Genes: HMPREF9570_RS08065, HMPREF9570_RS04925, HMPREF9570_RS04890, HMPREF9570_RS03215, HMPREF9570_RS04905, HMPREF9570_RS04895, HMPREF9570_RS04910, HMPREF9570_RS11070, HMPREF9570_RS04900, HMPREF9570_RS04980, HMPREF9570_RS04915

Subsystem: Heme synthesis